gapfilled_cpd15352_c0 (C-CoMP-STC/GEM-mit1002): Reactions with no subsystem (part 1 of 2)
Organism: an organism or community that the file does not name
317 reactions and 235 genes.

1. FACOAL160(ISO) (rxn05250_c0), EC 6.2.1.3
   ATP + CoA + fa6 -> PPi + AMP + fa6coa  (cytosol)
   Genes: 2502 or 3251 or 2279 or 2454 or 744 or 2455 or 781

2. isohexadecanoyl-glycerol-3-phosphate O-acyltransferase (rxn10210_c0), EC 2.3.1.15
   Glycerol-3-phosphate + fa6coa -> CoA + 1-isohexadecanoyl-sn-glycerol 3-phosphate  (cytosol)
   Genes: 3918

3. [Acyl-carrier-protein] acetyltransferase (rxn05457_c0)
   CoA + Myristoyl-ACP <-> Myristoyl-CoA + ACP  (cytosol)
   Genes: 1663

4. myristoyl-CoA hydrolase (rxn08441_c0), EC 3.1.2.2
   H2O + Myristoyl-CoA -> CoA + H+ + Myristic acid  (cytosol)
   Genes: 1938

5. Lysophospholipase L2 (2-acylglycerophosphoethanolamine, n-C14:0) (rxn08839_c0), EC 3.1.1.5
   H2O + 2-Acyl-sn-glycero-3-phosphoethanolamine tetradecanoyl <-> H+ + Glycerophosphoethanolamine + Myristic acid  (cytosol)
   Genes: 465 or 1262 or 2939

6. Lysophospholipase L1 (2-acylglycerophosphoethanolamine, n-C16:1) (periplasm) (rxn08807_c0), EC 3.1.1.5
   H2O + 1-Acyl-sn-glycero-3-phosphoethanolamine hexadec-9-enoyl <-> H+ + Glycerophosphoethanolamine + hexadecenoate  (cytosol)
   Genes: 465 or 1262 or 2939

7. Lysophospholipase L2 (2-acylglycerophosphoethanolamine, n-C12:0) (rxn08838_c0), EC 3.1.1.5
   H2O + 2-Acyl-sn-glycero-3-phosphoethanolamine dodecanoyl <-> H+ + Glycerophosphoethanolamine + ddca  (cytosol)
   Genes: 465 or 1262 or 2939

8. Lysophospholipase L1 (2-acylglycerophosphoethanolamine, n-C18:1) (periplasm) (rxn08809_c0), EC 3.1.1.5
   H2O + L-2-Lysophosphatidylethanolamine <-> H+ + Glycerophosphoethanolamine + octadecenoate  (cytosol)
   Genes: 465 or 1262 or 2939

9. Lysophospholipase L2 (2-acylglycerophosphoethanolamine, n-C16:0) (rxn08841_c0), EC 3.1.1.5
   H2O + 2-Acyl-sn-glycero-3-phosphoethanolamine (n-C16:0) <-> H+ + Palmitate + Glycerophosphoethanolamine  (cytosol)
   Genes: 465 or 1262 or 2939

10. Lysophospholipase L1 (2-acylglycerophosphotidate, n-C16:0) (periplasm) (rxn08799_c0), EC 3.1.1.5
   H2O + 1-hexadecanoyl-sn-glycerol 3-phosphate <-> 2 H+ + Glycerol-3-phosphate + Palmitate  (cytosol)
   Genes: 465 or 1262 or 2939

11. isopentadecanoyl-CDPdiacylglycerol:sn-glycerol-3-phosphate 3-phosphatidyltransferase (rxn10262_c0), EC 2.7.8.5
   Glycerol-3-phosphate + CDP-1,2-diisopentadecanoylglycerol <-> CMP + Diisopentadecanoylphosphatidylglycerophosphate  (cytosol)
   Genes: 2069

12. isopentadecanoyl-Phosphatidylglycerophosphate phosphohydrolase (rxn10268_c0), EC 3.1.3.27
   H2O + Diisopentadecanoylphosphatidylglycerophosphate -> Phosphate + H+ + Diisopentadecanoylphosphatidylglycerol  (cytosol)
   Genes: 2604

13. anteisopentadecanoyl-glycerol-3-phosphate O-acyltransferase (rxn10209_c0), EC 2.3.1.15
   Glycerol-3-phosphate + fa4coa -> CoA + 1-anteisopentadecanoyl-sn-glycerol 3-phosphate  (cytosol)
   Genes: 3918

14. isoheptadecanoyl-glycerol-3-phosphate O-acyltransferase (rxn10205_c0), EC 2.3.1.15
   Glycerol-3-phosphate + fa11coa -> CoA + 1-isoheptadecanoyl-sn-glycerol 3-phosphate  (cytosol)
   Genes: 3918

15. Lysophospholipase L2 (2-acylglycerophosphotidate, n-C12:0) (rxn08817_c0), EC 3.1.1.5
   H2O + 2-dodecanoyl-sn-glycerol 3-phosphate <-> 2 H+ + Glycerol-3-phosphate + ddca  (cytosol)
   Genes: 465 or 1262 or 2939

16. Lysophospholipase L1 (2-acylglycerophosphotidate, n-C12:0) (periplasm) (rxn08796_c0), EC 3.1.1.5
   H2O + 1-dodecanoyl-sn-glycerol 3-phosphate <-> H+ + Glycerol-3-phosphate + ddca  (cytosol)
   Genes: 465 or 1262 or 2939

17. Lysophospholipase L2 (2-acylglycerophosphotidate, n-C18:1) (rxn08823_c0), EC 3.1.1.5
   H2O + 2-octadec-11-enoyl-sn-glycerol 3-phosphate <-> 2 H+ + Glycerol-3-phosphate + octadecenoate  (cytosol)
   Genes: 465 or 1262 or 2939

18. Lysophospholipase L1 (2-acylglycerophosphotidate, n-C18:1) (periplasm) (rxn08802_c0), EC 3.1.1.5
   H2O + 1-octadec-11-enoyl-sn-glycerol 3-phosphate <-> 2 H+ + Glycerol-3-phosphate + octadecenoate  (cytosol)
   Genes: 465 or 1262 or 2939

19. anteisopentadecanoyl-CDPdiacylglycerol:sn-glycerol-3-phosphate 3-phosphatidyltransferase (rxn10263_c0), EC 2.7.8.5
   Glycerol-3-phosphate + CDP-1,2-dianteisopentadecanoylglycerol <-> CMP + Dianteisopentadecanoylphosphatidylglycerophosphate  (cytosol)
   Genes: 2069

20. anteisopentadecanoyl-Phosphatidylglycerophosphate phosphohydrolase (rxn10269_c0), EC 3.1.3.27
   H2O + Dianteisopentadecanoylphosphatidylglycerophosphate -> Phosphate + H+ + Dianteisopentadecanoylphosphatidylglycerol  (cytosol)
   Genes: 2604

21. glycerol-3-phosphate acyltransferase (C18:0) (rxn08551_c0), EC 2.3.1.15
   H+ + Glycerol-3-phosphate + Octadecanoyl-ACP -> ACP + 1-octadecanoyl-sn-glycerol 3-phosphate  (cytosol)
   Genes: 3918

22. stearyl-ACP:[acyl-carrier-protein] transferase (rxn05459_c0), EC 2.3.1.3
   CoA + H+ + Octodecanoyl-ACP <-> strcoa + ACP  (cytosol)
   Genes: 1663

23. acyl-[acyl-carrier-protein] synthetase  (n-C16:1) (rxn08017_c0), EC 6.2.1.20
   ATP + ACP + hexadecenoate -> PPi + AMP + 2 H+ + Hexadecenoyl-ACP  (cytosol)
   Genes: 1665

24. glycerol-3-phosphate acyltransferase (C16:1) (rxn08550_c0), EC 2.3.1.15
   2 H+ + Glycerol-3-phosphate + Hexadecenoyl-ACP -> ACP + 1-hexadec-9-enoyl-sn-glycerol 3-phosphate  (cytosol)
   Genes: 3918

25. laurate-[acyl-carrier-protein] ligase (rxn08020_c0), EC 6.2.1.20
   ATP + ddca + ACP -> PPi + AMP + H+ + Dodecanoyl-ACP  (cytosol)
   Genes: 1665

26. glycerol-3-phosphate acyltransferase (C12:0) (rxn08546_c0), EC 2.3.1.15
   Glycerol-3-phosphate + Dodecanoyl-ACP -> ACP + 1-dodecanoyl-sn-glycerol 3-phosphate  (cytosol)
   Genes: 3918 or 1665

27. acyl-[acyl-carrier-protein] synthetase  (n-C14:1) (rxn08015_c0), EC 6.2.1.20
   ATP + ACP + tetradecenoate -> PPi + AMP + 2 H+ + Tetradecenoyl-ACP  (cytosol)
   Genes: 1665

28. glycerol-3-phosphate acyltransferase (C14:1) (rxn08548_c0), EC 2.3.1.15
   2 H+ + Glycerol-3-phosphate + Tetradecenoyl-ACP -> ACP + 1-tetradec-7-enoyl-sn-glycerol 3-phosphate  (cytosol)
   Genes: 1665 or 3918

29. GramNegativeBiomass (bio1)
   0.031 DNA + 0.563 Protein + 0.21 mRNA + 0.00280458 CoA + 0.00280458 ACP + 0.00280458 NAD + 0.00280458 NADP + 0.00280458 K+ + 0.00280458 Mg + 0.00280458 fe3 + 0.00280458 Ca2+ + 0.00280458 Cl- + 0.00280458 Co2+ + 0.00280458 Cu2+ + 0.00280458 FAD + 0.00280458 Fe2+ + 0.00280458 Mn2+ + 0.00280458 Sulfate + 0.00280458 Zn2+ + 0.00280458 Pyridoxal phosphate + 0.00280458 Riboflavin + 0.00280458 S-Adenosyl-L-methionine + 0.00280458 10-Formyltetrahydrofolate + 0.00280458 Tetrahydrofolate + 0.00280458 5-Methyltetrahydrofolate + 0.00280458 GSH + 0.00280458 Heme + 0.00280458 Siroheme + 0.00280458 Spermidine + 0.00280458 Putrescine + 0.00280458 TPP + 0.00280458 Ubiquinone-8 + 0.00280458 2-Demethylmenaquinone 8 + 0.00280458 Menaquinone 8 + 0.00280458 Calomide + 0.00280458 BIOT + 0.00280458 UDP-N-acetylglucosamine + 0.00280458 FMN + 0.0311018 Stearoylcardiolipin (B. subtilis) + 0.0311018 Phosphatidylglycerol dioctadecanoyl + 0.0311018 phosphatidylethanolamine dioctadecanoyl + 0.0250024 core oligosaccharide lipid A + 0.0250024 Bactoprenyl diphosphate + 0.0250024 Peptidoglycan polymer (n subunits) + 40 ATP + 40 H2O -> 0.00280458 apo-ACP + 39.9972 Phosphate + 0.00280458 Dimethylbenzimidazole + 0.00280458 Cobinamide + 0.0250024 Peptidoglycan polymer (n-1 subunits) + 40 ADP + 40 H+ + Biomass  (cytosol)

30. Peptidoglycan subunit synthesis (rxn10199_c0)
   Undecaprenyl-diphospho-N-acetylmuramoyl--N-acetylglucosamine-L-ala-D-glu-meso-2-6-diaminopimeloyl-D-ala-D-ala + Peptidoglycan polymer (n-1 subunits) <-> Bactoprenyl diphosphate + Peptidoglycan polymer (n subunits)  (cytosol)
   Genes: 392 or 438

31. Lysophospholipase L1 (2-acylglycerophosphotidate, n-C14:1) (periplasm) (rxn08798_c0), EC 3.1.1.5
   H2O + 1-tetradec-7-enoyl-sn-glycerol 3-phosphate -> 2 H+ + Glycerol-3-phosphate + tetradecenoate  (cytosol)
   Genes: 465 or 1262 or 2939

32. Phosphatidylglycerol synthase (n-C16:0) (rxn09111_c0), EC 2.7.8.5
   Glycerol-3-phosphate + CDP-1,2-dihexadecanoylglycerol <-> CMP + Phosphatidylglycerophosphate dihexadecanoyl  (cytosol)
   Genes: 2069

33. phosphatidylglycerol phosphate phosphatase (n-C16:0) (rxn09104_c0), EC 3.1.3.27
   H2O + Phosphatidylglycerophosphate dihexadecanoyl -> Phosphate + H+ + Phosphatidylglycerol dihexadecanoyl  (cytosol)
   Genes: 2604

34. apolipoprotein N-acyltransferase (phosphatidylglycerol, periplasm) (rxn08120_c0)
   applipoprotein + Phosphatidylglycerol dihexadecanoyl <-> H+ + Lipoprotein + 2-Acyl-sn-glycero-3-phosphoglycerol hexadecanoyl  (cytosol)
   Genes: 1423

35. apolipoprotein N-acyltransferase (phosphatidylethanolamine, periplasm) (rxn08119_c0)
   applipoprotein + phosphatidylethanolamine dihexadecanoyl <-> H+ + Lipoprotein + 2-Acyl-sn-glycero-3-phosphoethanolamine (n-C16:0)  (cytosol)
   Genes: 1423

36. Lysophospholipase L2 (2-acylglycerophosphoglycerol, n-C16:0) (rxn08848_c0), EC 3.1.1.5
   H2O + 2-Acyl-sn-glycero-3-phosphoglycerol hexadecanoyl <-> H+ + Palmitate + Glycerophosphoglycerol  (cytosol)
   Genes: 465 or 1262 or 2939

37. Lysophospholipase L2 (2-acylglycerophosphotidate, n-C16:0) (rxn08820_c0), EC 3.1.1.5
   H2O + 2-hexadecanoyl-sn-glycerol 3-phosphate <-> 2 H+ + Glycerol-3-phosphate + Palmitate  (cytosol)
   Genes: 465 or 1262 or 2939

38. Phosphatidylglycerol synthase (n-C18:1) (rxn09114_c0), EC 2.7.8.5
   Glycerol-3-phosphate + CDP-1,2-dioctadec-11-enoylglycerol <-> CMP + Phosphatidylglycerophosphate dioctadec-11-enoyl  (cytosol)
   Genes: 2069

39. phosphatidylglycerol phosphate phosphatase (n-C18:1) (rxn09107_c0), EC 3.1.3.27
   H2O + Phosphatidylglycerophosphate dioctadec-11-enoyl -> Phosphate + H+ + Phosphatidylglycerol dioctadec-11-enoyl  (cytosol)
   Genes: 2604

40. Lysophospholipase L2 (2-acylglycerophosphotidate, n-C18:0) (rxn08822_c0), EC 3.1.1.5
   H2O + 2-octadecanoyl-sn-glycerol 3-phosphate <-> 2 H+ + Glycerol-3-phosphate + ocdca  (cytosol)
   Genes: 465 or 1262 or 2939

41. isopentadecanoyl-glycerol-3-phosphate O-acyltransferase (rxn10208_c0), EC 2.3.1.15
   Glycerol-3-phosphate + fa3coa -> CoA + 1-isopentadecanoyl-sn-glycerol 3-phosphate  (cytosol)
   Genes: 3918

42. Lysophospholipase L1 (2-acylglycerophosphotidate, n-C18:0) (periplasm) (rxn08801_c0), EC 3.1.1.5
   H2O + 1-octadecanoyl-sn-glycerol 3-phosphate <-> H+ + Glycerol-3-phosphate + ocdca  (cytosol)
   Genes: 465 or 1262 or 2939

43. isohexadecanoyl-CDPdiacylglycerol:sn-glycerol-3-phosphate 3-phosphatidyltransferase (rxn10264_c0), EC 2.7.8.5
   Glycerol-3-phosphate + CDP-1,2-diisohexadecanoylglycerol <-> CMP + Diisohexadecanoylphosphatidylglycerophosphate  (cytosol)
   Genes: 2069

44. isohexadecanoyl-Phosphatidylglycerophosphate phosphohydrolase (rxn10270_c0), EC 3.1.3.27
   H2O + Diisohexadecanoylphosphatidylglycerophosphate -> Phosphate + H+ + Diisohexadecanoylphosphatidylglycerol  (cytosol)
   Genes: 2604

45. Lysophospholipase L2 (2-acylglycerophosphotidate, n-C16:1) (rxn08821_c0), EC 3.1.1.5
   H2O + 2-hexadec-9-enoyl-sn-glycerol 3-phosphate <-> 2 H+ + Glycerol-3-phosphate + hexadecenoate  (cytosol)
   Genes: 465 or 1262 or 2939

46. glycerol-3-phosphate dehydrogenase (menaquinone-8) (rxn08557_c0), EC 1.1.99.5
   Glycerol-3-phosphate + Menaquinone 8 -> Glycerone-phosphate + Menaquinol 8  (cytosol)
   Genes: 193

47. Glycerone phosphate phosphohydrolase (alkaline optimum) (rxn00743_c0), EC 3.1.3.1, 3.1.3.2
   H2O + Glycerone-phosphate -> Phosphate + Glycerone  (cytosol)
   Genes: 2338 or 2948 or 2731

48. fumarate reductase (rxn08527_c0), EC 1.3.99.1
   Fumarate + Menaquinol 8 <-> Succinate + Menaquinone 8  (cytosol)
   Genes: 1866 and 1865

49. fumarate reductase (rxn08528_c0), EC 1.3.99.1
   Fumarate + 2-Demethylmenaquinol 8 <-> Succinate + 2-Demethylmenaquinone 8  (cytosol)
   Genes: 1866 and 1865

50. quinone reductase (rxn08976_c0), EC 1.6.5.2, 1.6.5.3
   NADH + H+ + 2-Demethylmenaquinone 8 -> NAD + 2-Demethylmenaquinol 8  (cytosol)
   Genes: 3764

51. NADH dehydrogenase (menaquinone-8 & 0 protons) (rxn08971_c0), EC 1.6.5.3
   NADH + H+ + Menaquinone 8 -> NAD + Menaquinol 8  (cytosol)
   Genes: 3764

52. dihydroorotic acid (menaquinone-8) (rxn08336_c0), EC 1.3.3.1
   S-Dihydroorotate + Menaquinone 8 -> Orotate + Menaquinol 8  (cytosol)
   Genes: 1954

53. L-Lactate dehydrogenase (menaquinone) (rxn08793_c0), EC 1.1.2.3
   L-Lactate + Menaquinone 8 -> Pyruvate + Menaquinol 8  (cytosol)
   Genes: 3189 or 3602 or 3221

54. UTP:pyruvate 2-O-phosphotransferase (rxn00460_c0), EC 2.7.1.40
   Pyruvate + UTP -> UDP + Phosphoenolpyruvate + H+  (cytosol)
   Genes: 2326

55. CTP:pyruvate 2-O-phosphotransferase (rxn00411_c0), EC 2.7.1.40
   Pyruvate + CTP -> Phosphoenolpyruvate + H+ + CDP  (cytosol)
   Genes: 2326

56. Phosphatidylglycerol synthase (n-C18:0) (rxn09113_c0), EC 2.7.8.5
   Glycerol-3-phosphate + CDP-1,2-dioctadecanoylglycerol <-> CMP + Phosphatidylglycerophosphate dioctadecanoyl  (cytosol)
   Genes: 2069

57. phosphatidylglycerol phosphate phosphatase (n-C18:0) (rxn09106_c0), EC 3.1.3.27
   H2O + Phosphatidylglycerophosphate dioctadecanoyl -> Phosphate + H+ + Phosphatidylglycerol dioctadecanoyl  (cytosol)
   Genes: 2604

58. glycerol-3-phosphate acyltransferase (C14:0) (rxn08547_c0), EC 2.3.1.15
   Glycerol-3-phosphate + Myristoyl-ACP -> ACP + 1-tetradecanoyl-sn-glycerol 3-phosphate  (cytosol)
   Genes: 3918

59. 1-tetradecanoyl-sn-glycerol 3-phosphate O-acyltransferase (n-C14:0) (rxn08084_c0), EC 2.3.1.51
   H+ + Myristoyl-ACP + 1-tetradecanoyl-sn-glycerol 3-phosphate -> ACP + 1,2-ditetradecanoyl-sn-glycerol 3-phosphate  (cytosol)
   Genes: 3084

60. CDP-diacylglycerol synthetase (n-C14:0) (rxn08307_c0), EC 2.7.7.41
   CTP + 1,2-ditetradecanoyl-sn-glycerol 3-phosphate -> PPi + H+ + CDP-1,2-ditetradecanoylglycerol  (cytosol)
   Genes: 983

61. Phosphatidylserine syntase (n-C14:0) (rxn09206_c0), EC 2.7.8.8
   L-Serine + CDP-1,2-ditetradecanoylglycerol -> CMP + 2 H+ + phosphatidylserine ditetradecanoyl  (cytosol)
   Genes: 2578

62. Phosphatidylserine decarboxylase (n-C14:0) (rxn09198_c0), EC 4.1.1.65
   2 H+ + phosphatidylserine ditetradecanoyl -> CO2 + phosphatidylethanolamine ditetradecanoyl  (cytosol)
   Genes: 480

63. Phosphatidylglycerol synthase (n-C14:0) (rxn09109_c0), EC 2.7.8.5
   Glycerol-3-phosphate + CDP-1,2-ditetradecanoylglycerol <-> CMP + Phosphatidylglycerophosphate ditetradecanoyl  (cytosol)
   Genes: 2069

64. phosphatidylglycerol phosphate phosphatase (n-C14:0) (rxn09102_c0), EC 3.1.3.27
   H2O + Phosphatidylglycerophosphate ditetradecanoyl -> Phosphate + H+ + Phosphatidylglycerol ditetradecanoyl  (cytosol)
   Genes: 2604

65. Lysophospholipase L1 (2-acylglycerophosphotidate, n-C14:0) (periplasm) (rxn08797_c0), EC 3.1.1.5
   H2O + 1-tetradecanoyl-sn-glycerol 3-phosphate <-> H+ + Glycerol-3-phosphate + Myristic acid  (cytosol)
   Genes: 465 or 1262 or 2939

66. isotetradecanoyl-glycerol-3-phosphate O-acyltransferase (rxn10207_c0), EC 2.3.1.15
   Glycerol-3-phosphate + fa1coa -> CoA + 1-isotetradecanoyl-sn-glycerol 3-phosphate  (cytosol)
   Genes: 3918

67. myristoyl-glycerol-3-phosphate O-acyltransferase (rxn10203_c0), EC 2.3.1.15
   Glycerol-3-phosphate + Myristoyl-CoA -> CoA + 1-tetradecanoyl-sn-glycerol 3-phosphate  (cytosol)
   Genes: 3918

68. glycerol-3-phosphate acyltransferase (C18:1) (rxn08552_c0), EC 2.3.1.15
   2 H+ + Glycerol-3-phosphate + Octadecenoyl-ACP -> ACP + 1-octadec-11-enoyl-sn-glycerol 3-phosphate  (cytosol)
   Genes: 3918

69. 1-octadec-7-enoyl-sn-glycerol 3-phosphate O-acyltransferase (n-C18:1) (rxn08089_c0), EC 2.3.1.51
   H+ + Octadecenoyl-ACP + 1-octadec-11-enoyl-sn-glycerol 3-phosphate -> ACP + 1,2-dioctadec-11-enoyl-sn-glycerol 3-phosphate  (cytosol)
   Genes: 3084

70. diacylglycerol kinase (n-C18:1) (rxn08300_c0), EC 2.7.1.107
   ATP + 1,2-Diacyl-sn-glycerol dioctadec-11-enoyl <-> ADP + 1,2-dioctadec-11-enoyl-sn-glycerol 3-phosphate  (cytosol)
   Genes: 2042 or 292

71. CDP-diacylglycerol synthetase (n-C18:1) (rxn08312_c0), EC 2.7.7.41
   CTP + 1,2-dioctadec-11-enoyl-sn-glycerol 3-phosphate -> PPi + H+ + CDP-1,2-dioctadec-11-enoylglycerol  (cytosol)
   Genes: 983

72. Phosphatidylserine syntase (n-C18:1) (rxn09211_c0), EC 2.7.8.8
   L-Serine + CDP-1,2-dioctadec-11-enoylglycerol -> CMP + 2 H+ + phosphatidylserine dioctadec-11-enoyl  (cytosol)
   Genes: 2578

73. Phosphatidylserine decarboxylase (n-C18:1) (rxn09203_c0), EC 4.1.1.65
   2 H+ + phosphatidylserine dioctadec-11-enoyl -> CO2 + phosphatidylethanolamine dioctadec-11-enoyl  (cytosol)
   Genes: 480

74. Phosphatidylglycerol synthase (n-C14:1) (rxn09110_c0), EC 2.7.8.5
   Glycerol-3-phosphate + CDP-1,2-ditetradec-7-enoylglycerol <-> CMP + Phosphatidylglycerophosphate ditetradec-7-enoyl  (cytosol)
   Genes: 2069

75. phosphatidylglycerol phosphate phosphatase (n-C14:1) (rxn09103_c0), EC 3.1.3.27
   H2O + Phosphatidylglycerophosphate ditetradec-7-enoyl -> Phosphate + H+ + Phosphatidylglycerol ditetradec-7-enoyl  (cytosol)
   Genes: 2604

76. Lysophospholipase L2 (2-acylglycerophosphotidate, n-C14:0) (rxn08818_c0), EC 3.1.1.5
   H2O + 2-tetradecanoyl-sn-glycerol 3-phosphate <-> 2 H+ + Glycerol-3-phosphate + Myristic acid  (cytosol)
   Genes: 465 or 1262 or 2939

77. Glycerophosphodiester phosphodiesterase (Glycerophosphoserine) (rxn08668_c0), EC 3.1.4.46
   H2O + Glycerophosphoserine <-> L-Serine + H+ + Glycerol-3-phosphate  (cytosol)
   Genes: 478

78. isohexadecanoyl-CDPdiacylglycerol-serine O-phosphatidyltransferase (rxn10231_c0), EC 2.7.8.8
   L-Serine + CDP-1,2-diisohexadecanoylglycerol -> CMP + 2 H+ + Diisohexadecanoylphosphatidylserine  (cytosol)
   Genes: 2578

79. isohexadecanoyl-phosphatidylserine decarboxylase (rxn10237_c0), EC 4.1.1.65
   2 H+ + Diisohexadecanoylphosphatidylserine -> CO2 + Diisohexadecanoylphosphatidylethanolamine  (cytosol)
   Genes: 480

80. isotetradecanoyl-CDPdiacylglycerol-serine O-phosphatidyltransferase (rxn10228_c0), EC 2.7.8.8
   L-Serine + CDP-1,2-diisotetradecanoylglycerol -> CMP + 2 H+ + Diisotetradecanoylphosphatidylserine  (cytosol)
   Genes: 2578

81. isotetradecanoyl-phosphatidylserine decarboxylase (rxn10234_c0), EC 4.1.1.65
   2 H+ + Diisotetradecanoylphosphatidylserine -> CO2 + Diisotetradecanoylphosphatidylethanolamine  (cytosol)
   Genes: 480

82. Phosphatidylserine syntase (n-C16:1) (rxn09209_c0), EC 2.7.8.8
   L-Serine + CDP-1,2-dihexadec-9-enoylglycerol -> CMP + 2 H+ + phosphatidylserine dihexadec-9-enoyl  (cytosol)
   Genes: 2578

83. Phosphatidylserine decarboxylase (n-C16:1) (rxn09201_c0), EC 4.1.1.65
   2 H+ + phosphatidylserine dihexadec-9-enoyl -> CO2 + phosphatidylethanolamine dihexadec-9enoyl  (cytosol)
   Genes: 480

84. anteisopentadecanoyl-CDPdiacylglycerol-serine O-phosphatidyltransferase (rxn10230_c0), EC 2.7.8.8
   L-Serine + CDP-1,2-dianteisopentadecanoylglycerol -> CMP + 2 H+ + Dianteisopentadecanoylphosphatidylserine  (cytosol)
   Genes: 2578

85. anteisopentadecanoyl-phosphatidylserine decarboxylase (rxn10236_c0), EC 4.1.1.65
   2 H+ + Dianteisopentadecanoylphosphatidylserine -> CO2 + Dianteisopentadecanoylphosphatidylethanolamine  (cytosol)
   Genes: 480

86. anteisoheptadecanoyl-CDPdiacylglycerol-serine O-phosphatidyltransferase (rxn10227_c0), EC 2.7.8.8
   L-Serine + CDP-1,2-dianteisoheptadecanoylglycerol -> CMP + 2 H+ + Dianteisoheptadecanoylphosphatidylserine  (cytosol)
   Genes: 2578

87. anteisoheptadecanoyl-phosphatidylserine decarboxylase (rxn10233_c0), EC 4.1.1.65
   2 H+ + Dianteisoheptadecanoylphosphatidylserine -> CO2 + Dianteisoheptadecanoylphosphatidylethanolamine  (cytosol)
   Genes: 480

88. Phosphatidylserine syntase (n-C18:0) (rxn09210_c0), EC 2.7.8.8
   L-Serine + CDP-1,2-dioctadecanoylglycerol -> CMP + 2 H+ + phosphatidylserine dioctadecanoyl  (cytosol)
   Genes: 2578

89. Phosphatidylserine decarboxylase (n-C18:0) (rxn09202_c0), EC 4.1.1.65
   2 H+ + phosphatidylserine dioctadecanoyl -> CO2 + phosphatidylethanolamine dioctadecanoyl  (cytosol)
   Genes: 480

90. Phosphatidylserine syntase (n-C12:0) (rxn09205_c0), EC 2.7.8.8
   L-Serine + CDP-1,2-didodecanoylglycerol -> CMP + 2 H+ + phosphatidylserine didodecanoyl  (cytosol)
   Genes: 2578

91. Phosphatidylserine decarboxylase (n-C12:0) (rxn09197_c0), EC 4.1.1.65
   2 H+ + phosphatidylserine didodecanoyl -> CO2 + phosphatidylethanolamine didodecanoyl  (cytosol)
   Genes: 480

92. isopentadecanoyl-CDPdiacylglycerol-serine O-phosphatidyltransferase (rxn10229_c0), EC 2.7.8.8
   L-Serine + CDP-1,2-diisopentadecanoylglycerol -> CMP + 2 H+ + Diisopentadecanoylphosphatidylserine  (cytosol)
   Genes: 2578

93. isopentadecanoyl-phosphatidylserine decarboxylase (rxn10235_c0), EC 4.1.1.65
   2 H+ + Diisopentadecanoylphosphatidylserine -> CO2 + Diisopentadecanoylphosphatidylethanolamine  (cytosol)
   Genes: 480

94. isoheptadecanoyl-CDPdiacylglycerol-serine O-phosphatidyltransferase (rxn10226_c0), EC 2.7.8.8
   L-Serine + CDP-1,2-diisoheptadecanoylglycerol -> CMP + 2 H+ + Diisoheptadecanoylphosphatidylserine  (cytosol)
   Genes: 2578

95. isoheptadecanoyl-phosphatidylserine decarboxylase (rxn10232_c0), EC 4.1.1.65
   2 H+ + Diisoheptadecanoylphosphatidylserine -> CO2 + Diisoheptadecanoylphosphatidylethanolamine  (cytosol)
   Genes: 480

96. Phosphatidylserine syntase (n-C14:1) (rxn09207_c0), EC 2.7.8.8
   L-Serine + CDP-1,2-ditetradec-7-enoylglycerol -> CMP + 2 H+ + phosphatidylserine ditetradec-7-enoyl  (cytosol)
   Genes: 2578

97. Phosphatidylserine decarboxylase (n-C14:1) (rxn09199_c0), EC 4.1.1.65
   2 H+ + phosphatidylserine ditetradec-7-enoyl -> CO2 + phosphatidylethanolamine ditetradec-7-enoyl  (cytosol)
   Genes: 480

98. Phosphatidylserine syntase (n-C16:0) (rxn09208_c0), EC 2.7.8.8
   L-Serine + CDP-1,2-dihexadecanoylglycerol -> CMP + 2 H+ + phosphatidylserine dihexadecanoyl  (cytosol)
   Genes: 2578

99. Phosphatidylserine decarboxylase (n-C16:0) (rxn09200_c0), EC 4.1.1.65
   2 H+ + phosphatidylserine dihexadecanoyl -> CO2 + phosphatidylethanolamine dihexadecanoyl  (cytosol)
   Genes: 480

100. Protein synthesis (B. subtilis) (rxn05296_c0)
   0.388589 L-Glutamate + 0.904338 Glycine + 0.759012 L-Alanine + 0.506271 L-Lysine + 0.356206 L-Aspartate + 0.437557 L-Arginine + 0.388589 L-Glutamine + 0.318295 L-Serine + 0.226677 L-Methionine + 0.0837204 L-Tryptophan + 0.274066 L-Phenylalanine + 0.21404 L-Tyrosine + 0.135058 L-Cysteine + 0.665814 L-Leucine + 0.140587 L-Histidine + 0.326983 L-Proline + 0.356206 L-Asparagine + 0.624744 L-Valine + 0.374372 L-Threonine + 0.428869 L-Isoleucine <-> Protein + 7.91 H2O  (cytosol)
   Genes: (2689 and 1182 and 2406 and 5 and 3696 and 2415 and 3614 and 369 and 561 and 3474 and 3476 and 978 and 716 and 3479 and 1541 and 1538 and 3471 and 793 and 1289 and 373 and 1660 and 1540 and 370 and 365 and 792 and 366 and 3090 and 3045 and 1159 and 3482 and 4011 and 3695 and 424 and 368 and 3480 and 2652 and 3473 and 1271 and 367 and 1780 and 51 and 1100 and 372 and 18 and 2655 and 375 and 1268 and 3615 and 3477 and 6 and 1327 and 3478 and 3697 and 3609 and 1572 and 1702 and 3475 and 3467 and 3469 and 1354 and 3546 and 50 and 3610 and 1571 and 3470 and 371 and 2091 and 374 and 560 and 3481) or 994 or 1445 or 3616 or 3613

101. anteisoheptadecanoyl-glycerol-3-phosphate O-acyltransferase (rxn10206_c0), EC 2.3.1.15
   Glycerol-3-phosphate + fa12coa -> CoA + 1-anteisoheptadecanoyl-sn-glycerol 3-phosphate  (cytosol)
   Genes: 3918

102. glycerol-3-phosphate: acyl-coa acyltransferase (16:0) (rxn10202_c0), EC 2.3.1.15
   H+ + Glycerol-3-phosphate + Palmitoyl-CoA -> CoA + 1-hexadecanoyl-sn-glycerol 3-phosphate  (cytosol)
   Genes: 3918

103. anteisoheptadecanoyl-CDPdiacylglycerol:sn-glycerol-3-phosphate 3-phosphatidyltransferase (rxn10260_c0), EC 2.7.8.5
   Glycerol-3-phosphate + CDP-1,2-dianteisoheptadecanoylglycerol <-> CMP + Dianteisoheptadecanoylphosphatidylglycerophosphate  (cytosol)
   Genes: 2069

104. anteisoheptadecanoyl-Phosphatidylglycerophosphate phosphohydrolase (rxn10266_c0), EC 3.1.3.27
   H2O + Dianteisoheptadecanoylphosphatidylglycerophosphate -> Phosphate + H+ + Dianteisoheptadecanoylphosphatidylglycerol  (cytosol)
   Genes: 2604

105. isoheptadecanoyl-CDPdiacylglycerol:sn-glycerol-3-phosphate 3-phosphatidyltransferase (rxn10259_c0), EC 2.7.8.5
   Glycerol-3-phosphate + CDP-1,2-diisoheptadecanoylglycerol <-> CMP + Diisoheptadecanoylphosphatidylglycerophosphate  (cytosol)
   Genes: 2069

106. isoheptadecanoyl-Phosphatidylglycerophosphate phosphohydrolase (rxn10265_c0), EC 3.1.3.27
   H2O + Diisoheptadecanoylphosphatidylglycerophosphate -> Phosphate + H+ + Diisoheptadecanoylphosphatidylglycerol  (cytosol)
   Genes: 2604

107. glycerol-3-phosphate acyltransferase (C16:0) (rxn08549_c0), EC 2.3.1.15
   2 H+ + Glycerol-3-phosphate + Palmitoyl-ACP -> ACP + 1-hexadecanoyl-sn-glycerol 3-phosphate  (cytosol)
   Genes: 3918 or 1665

108. Lysophospholipase L1 (2-acylglycerophosphotidate, n-C16:1) (periplasm) (rxn08800_c0), EC 3.1.1.5
   H2O + 1-hexadec-9-enoyl-sn-glycerol 3-phosphate <-> 2 H+ + Glycerol-3-phosphate + hexadecenoate  (cytosol)
   Genes: 465 or 1262 or 2939

109. isotetradecanoyl-CDPdiacylglycerol:sn-glycerol-3-phosphate 3-phosphatidyltransferase (rxn10261_c0), EC 2.7.8.5
   Glycerol-3-phosphate + CDP-1,2-diisotetradecanoylglycerol <-> CMP + Diisotetradecanoylphosphatidylglycerophosphate  (cytosol)
   Genes: 2069

110. isotetradecanoyl-Phosphatidylglycerophosphate phosphohydrolase (rxn10267_c0), EC 3.1.3.27
   H2O + Diisotetradecanoylphosphatidylglycerophosphate -> Phosphate + H+ + Diisotetradecanoylphosphatidylglycerol  (cytosol)
   Genes: 2604

111. Phosphatidylglycerol synthase (n-C12:0) (rxn09108_c0), EC 2.7.8.5
   Glycerol-3-phosphate + CDP-1,2-didodecanoylglycerol <-> CMP + Phosphatidylglycerophosphate didodecanoyl  (cytosol)
   Genes: 2069

112. phosphatidylglycerol phosphate phosphatase (n-C14:0) (rxn09101_c0), EC 3.1.3.27
   H2O + Phosphatidylglycerophosphate didodecanoyl -> Phosphate + H+ + Phosphatidylglycerol didodecanoyl  (cytosol)
   Genes: 2604

113. Phosphatidylglycerol synthase (n-C16:1) (rxn09112_c0), EC 2.7.8.5
   Glycerol-3-phosphate + CDP-1,2-dihexadec-9-enoylglycerol <-> CMP + Phosphatidylglycerophosphate dihexadec-9-enoyl  (cytosol)
   Genes: 2069

114. phosphatidylglycerol phosphate phosphatase (n-C16:1) (rxn09105_c0), EC 3.1.3.27
   H2O + Phosphatidylglycerophosphate dihexadec-9-enoyl -> Phosphate + H+ + Phosphatidylglycerol dihexadec-9-enoyl  (cytosol)
   Genes: 2604

115. Lysophospholipase L1 (2-acylglycerophosphoglycerol, n-C16:1) (periplasm) (rxn08814_c0), EC 3.1.1.5
   H2O + 1-Acyl-sn-glycero-3-phosphoglycerol hexadec-9-enoyl <-> H+ + Glycerophosphoglycerol + hexadecenoate  (cytosol)
   Genes: 465 or 1262 or 2939

116. Glycerophosphodiester phosphodiesterase (Glycerophosphoglycerol) (rxn08669_c0), EC 3.1.4.46
   H2O + Glycerophosphoglycerol -> H+ + Glycerol-3-phosphate + Glycerol  (cytosol)
   Genes: 478

117. Lysophospholipase L2 (2-acylglycerophosphoglycerol, n-C12:0) (rxn08845_c0), EC 3.1.1.5
   H2O + 2-Acyl-sn-glycero-3-phosphoglycerol dodecanoyl <-> H+ + ddca + Glycerophosphoglycerol  (cytosol)
   Genes: 465 or 1262 or 2939

118. Lysophospholipase L1 (2-acylglycerophosphoethanolamine, n-C12:0) (periplasm) (rxn08803_c0), EC 3.1.1.5
   H2O + 1-Acyl-sn-glycero-3-phosphoethanolamine dodecanoyl <-> H+ + Glycerophosphoethanolamine + ddca  (cytosol)
   Genes: 465 or 1262 or 2939

119. Lysophospholipase L2 (2-acylglycerophosphoethanolamine, n-C18:1) (rxn08844_c0), EC 3.1.1.5
   H2O + 2-Acyl-sn-glycero-3-phosphoethanolamine octadec-11-enoyl <-> H+ + Glycerophosphoethanolamine + octadecenoate  (cytosol)
   Genes: 465 or 1262 or 2939

120. Lysophospholipase L2 (2-acylglycerophosphoethanolamine, n-C18:0) (rxn08843_c0), EC 3.1.1.5
   H2O + 2-Acyl-sn-glycero-3-phosphoethanolamine (n-C18:0) <-> H+ + Glycerophosphoethanolamine + ocdca  (cytosol)
   Genes: 465 or 1262 or 2939

121. Lysophospholipase L1 (2-acylglycerophosphoethanolamine, n-C14:0) (periplasm) (rxn08804_c0), EC 3.1.1.5
   H2O + 1-Acyl-sn-glycero-3-phosphoethanolamine tetradecanoyl <-> H+ + Glycerophosphoethanolamine + Myristic acid  (cytosol)
   Genes: 465 or 1262 or 2939

122. Lysophospholipase L1 (2-acylglycerophosphoethanolamine, n-C16:0) (periplasm) (rxn08806_c0), EC 3.1.1.5
   H2O + 1-Acyl-sn-glycero-3-phosphoethanolamine hexadecanoyl <-> H+ + Palmitate + Glycerophosphoethanolamine  (cytosol)
   Genes: 465 or 1262 or 2939

123. Lysophospholipase L1 (2-acylglycerophosphoglycerol, n-C16:0) (periplasm) (rxn08813_c0), EC 3.1.1.5
   H2O + 1-Acyl-sn-glycero-3-phosphoglycerol hexadecanoyl <-> H+ + Palmitate + Glycerophosphoglycerol  (cytosol)
   Genes: 465 or 1262 or 2939

124. Lysophospholipase L1 (2-acylglycerophosphoglycerol, n-C18:0) (periplasm) (rxn08815_c0), EC 3.1.1.5
   H2O + 1-Acyl-sn-glycero-3-phosphoglycerol octadecanoyl <-> H+ + ocdca + Glycerophosphoglycerol  (cytosol)
   Genes: 465 or 1262 or 2939

125. Phospholipase A1 (phosphatidate, n-C18:0) (periplasm) (rxn09128_c0), EC 3.1.1.32
   H2O + 1,2-dioctadecanoyl-sn-glycerol 3-phosphate <-> H+ + ocdca + 2-octadecanoyl-sn-glycerol 3-phosphate  (cytosol)
   Genes: 2676

126. Lysophospholipase L2 (2-acylglycerophosphoglycerol, n-C18:0) (rxn08850_c0), EC 3.1.1.5
   H2O + 2-Acyl-sn-glycero-3-phosphoglycerol octadecanoyl <-> H+ + ocdca + Glycerophosphoglycerol  (cytosol)
   Genes: 465 or 1262 or 2939

127. Lysophospholipase L1 (2-acylglycerophosphoglycerol, n-C14:1) (periplasm) (rxn08812_c0), EC 3.1.1.5
   H2O + 1-Acyl-sn-glycero-3-phosphoglycerol tetradec-7-enoyl <-> H+ + Glycerophosphoglycerol + tetradecenoate  (cytosol)
   Genes: 465 or 1262 or 2939

128. Lysophospholipase L2 (2-acylglycerophosphoglycerol, n-C14:0) (rxn08846_c0), EC 3.1.1.5
   H2O + 2-Acyl-sn-glycero-3-phosphoglycerol tetradecanoyl <-> H+ + Glycerophosphoglycerol + Myristic acid  (cytosol)
   Genes: 465 or 1262 or 2939

129. Lysophospholipase L2 (2-acylglycerophosphoglycerol, n-C18:1) (rxn08851_c0), EC 3.1.1.5
   H2O + 2-Acyl-sn-glycero-3-phosphoglycerol octadec-11-enoyl <-> H+ + Glycerophosphoglycerol + octadecenoate  (cytosol)
   Genes: 465 or 1262 or 2939

130. Lysophospholipase L1 (2-acylglycerophosphoglycerol, n-C12:0) (periplasm) (rxn08810_c0), EC 3.1.1.5
   H2O + 1-Acyl-sn-glycero-3-phosphoglycerol dodecanoyl <-> H+ + ddca + Glycerophosphoglycerol  (cytosol)
   Genes: 465 or 1262 or 2939

131. Lysophospholipase L1 (2-acylglycerophosphoglycerol, n-C14:0) (periplasm) (rxn08811_c0), EC 3.1.1.5
   H2O + 1-Acyl-sn-glycero-3-phosphoglycerol tetradecanoyl <-> H+ + Glycerophosphoglycerol + Myristic acid  (cytosol)
   Genes: 465 or 1262 or 2939

132. Lysophospholipase L1 (2-acylglycerophosphoglycerol, n-C18:1) (periplasm) (rxn08816_c0), EC 3.1.1.5
   H2O + 1-Acyl-sn-glycero-3-phosphoglycerol octadec-11-enoyl <-> H+ + Glycerophosphoglycerol + octadecenoate  (cytosol)
   Genes: 465 or 1262 or 2939

133. Lysophospholipase L2 (2-acylglycerophosphoglycerol, n-C16:1) (rxn08849_c0), EC 3.1.1.5
   H2O + 2-Acyl-sn-glycero-3-phosphoglycerol hexadec-9-enoyl <-> H+ + Glycerophosphoglycerol + hexadecenoate  (cytosol)
   Genes: 465 or 1262 or 2939

134. fatty-acid--CoA ligase (hexadecenoate), peroxisomal (rxn09450_c0)
   ATP + CoA + hexadecenoate -> PPi + AMP + Hexadecenoyl-CoA  (cytosol)
   Genes: 2502 or 3251 or 2279 or 2454 or 744 or 2455 or 781

135. Lysophospholipase L2 (2-acylglycerophosphoethanolamine, n-C16:1) (rxn08842_c0), EC 3.1.1.5
   H2O + 2-Acyl-sn-glycero-3-phosphoethanolamine hexadec-9-enoyl <-> H+ + Glycerophosphoethanolamine + hexadecenoate  (cytosol)
   Genes: 465 or 1262 or 2939

136. Lysophospholipase L1 (2-acylglycerophosphoethanolamine, n-C14:1) (periplasm) (rxn08805_c0), EC 3.1.1.5
   H2O + 1-Acyl-sn-glycero-3-phosphoethanolamine tetradec-7-enoyl <-> H+ + Glycerophosphoethanolamine + tetradecenoate  (cytosol)
   Genes: 465 or 1262 or 2939

137. fatty-acid--CoA ligase (octadecenoate) (rxn09448_c0)
   ATP + CoA + octadecenoate -> PPi + AMP + Octadecenoyl-CoA  (cytosol)
   Genes: 2502 or 3251 or 2279 or 2454 or 744 or 2455 or 781

138. aminopeptidase (rxn12637_c0), EC 3.4.13.18
   H2O + gly-asp-L <-> Glycine + L-Aspartate  (cytosol)
   Genes: 1614 or 1614 or 3567 or 2371 or 1948 or 977 or 3092 or 3178

139. Gly-Phe aminopeptidase (rxn12846_c0), EC 3.4.11.2
   H2O + Gly-Phe <-> Glycine + L-Phenylalanine  (cytosol)
   Genes: 1614 or 1614 or 3567 or 2371 or 1948 or 977 or 3092 or 3178

140. aminopeptidase (rxn12641_c0), EC 3.4.13.18
   H2O + L-alanylglycine <-> Glycine + L-Alanine  (cytosol)
   Genes: 1614 or 1614 or 3567 or 2371 or 1948 or 977 or 3092 or 3178

141. Gly-Try aminopeptidase (rxn12847_c0), EC 3.4.11.2
   H2O + Gly-Tyr <-> Glycine + L-Tyrosine  (cytosol)
   Genes: 1614 or 1614 or 3567 or 2371 or 1948 or 977 or 3092 or 3178

142. aminopeptidase (rxn12646_c0), EC 3.4.13.18
   H2O + Gly-Gln <-> Glycine + L-Glutamine  (cytosol)
   Genes: 1614 or 1614 or 3567 or 2371 or 1948 or 977 or 3092 or 3178

143. Gly-Cys aminopeptidase (rxn12844_c0), EC 3.4.11.2
   H2O + Gly-Cys <-> Glycine + L-Cysteine  (cytosol)
   Genes: 1614 or 1614 or 3567 or 2371 or 1948 or 977 or 3092 or 3178

144. methionyl aminopeptidase (rxn12634_c0)
   H2O + gly-glu-L <-> L-Glutamate + Glycine  (cytosol)
   Genes: 1614 or 1614 or 3567 or 2371 or 1948 or 977 or 3092 or 3178

145. 10-Formyltetrahydrofolate:L-glutamate ligase (ADP-forming) (rxn01210_c0), EC 6.3.2.12, 6.3.2.17
   ATP + L-Glutamate + 10-Formyltetrahydrofolate -> ADP + Phosphate + H+ + 10-Formyl-THF-L-glutamate  (cytosol)
   Genes: 2442 and 2442